# Cardiolipin Biosynthesis CL(13:0/22:0/i-22:0/24:0) (SMP0623245)

Organism: Rattus norvegicus
Category: Metabolite Pathway / Metabolic
Propagated by homology from SMP0195972

## Summary
Cardiolipin (CL) is an important component of the inner mitochondrial membrane where it constitutes about 20% of the total lipid composition. It is essential for the optimal function of numerous enzymes that are involved in mitochondrial energy metabolism (Wikipedia). Cardiolipin biosynthesis occurs mainly in the mitochondria, but there also exists an alternative synthesis route for CDP-diacylglycerol that takes place in the endoplasmic reticulum. This second route may supplement this pathway. All membrane-localized enzymes are coloured dark green in the image. First, dihydroxyacetone phosphate (or glycerone phosphate) from glycolysis is used by the cytosolic enzyme glycerol-3-phosphate dehydrogenase [NAD(+)] to synthesize sn-glycerol 3-phosphate. Second, the mitochondrial outer membrane enzyme glycerol-3-phosphate acyltransferase esterifies an acyl-group to the sn-1 position of sn-glycerol 3-phosphate to form 1-acyl-sn-glycerol 3-phosphate (lysophosphatidic acid or LPA). Third, the enzyme 1-acyl-sn-glycerol-3-phosphate acyltransferase converts LPA into phosphatidic acid (PA or 1,2-diacyl-sn-glycerol 3-phosphate) by esterifying an acyl-group to the sn-2 position of the glycerol backbone. PA is then transferred to the inner mitochondrial membrane to continue cardiolipin synthesis. Fourth, magnesium-dependent phosphatidate cytidylyltransferase catalyzes the conversion of PA into CDP-diacylglycerol. Fifth, CDP-diacylglycerol--glycerol-3-phosphate 3-phosphatidyltransferase synthesizes phosphatidylglycerophosphate (PGP). Sixth, phosphatidylglycerophosphatase and protein-tyrosine phosphatase dephosphorylates PGP to form phosphatidylglycerol (PG). Last, cardiolipin synthase catalyzes the synthesis of cardiolipin by transferring a phosphatidyl group from a second CDP-diacylglycerol to PG. It requires a divalent metal cation cofactor.

## References
PMID 15057822, PMID 22673903, PMID 15489334, PMID 15632090